One subsystem of Male whole body metabolic reconstruction, Harvetta. (Digital-Metabolic-Twin-Centre/gpuGEM), a genome-scale metabolic model of Homo sapiens: 200 reactions and 13 genes (part 2 of 2).

- 2-Keto-6-aminocaproate => H2O + D-1-Piperideine-2-Carboxylic Acid in the compartment x. Ppd2Cspp, no gene assigned.
- Hydrogen Ion + NADH + D-1-Piperideine-2-Carboxylic Acid => NAD + L-Pipecolic acid in the compartment x. "Delta1-Piperideine-2-Carboxylate Reductase, Perixosomal" (EC 1.5.1.1, 1.5.1.21), no gene assigned.
- Oxygen + L-Pipecolic acid => Hydrogen Ion + Hydrogen peroxide + "(S)-2,3,4,5-Tetrahydropiperidine-2-carboxylate" in the compartment x. "L-Pipecolate Oxidase, Peroxisomal" (EC 1.5.3.7), encoded by PIPOX.
- Oxygen + Oxoglutaric acid + "N6,N6,N6-Trimethyl-L-lysine" => CO2 + Succinic acid + "3-Hydroxy-N6,N6,N6-trimethyl-L-lysine" in the cytosol. Trimethyllysine Dioxygenase (EC 1.14.11.8), encoded by TMLHE.
- Hydrogen Ion + "3-Hydroxy-N6,N6,N6-trimethyl-L-lysine" => Glycine + 4-Trimethylammoniobutanal in the cytosol. Glycine Hydroxymethyltransferase (EC 4.1.2.-), encoded by SHMT1 or SHMT1.
- H2O + NAD + 4-Trimethylammoniobutanal => 2 Hydrogen Ion + NADH + 4-Trimethylammoniobutanoic acid in the cytosol. 4-Trimethylaminobutyraldehyde Dehydrogenase (EC 1.2.1.47), encoded by ALDH9A1.
- H2O + Hydrogen Ion + "(S)-2,3,4,5-Tetrahydropiperidine-2-carboxylate" <=> Allysine in the cytosol. Dopamine Beta-Monooxygenase (EC 1.14.17.1), no gene assigned.
- H2O + NAD + Allysine => 2 Hydrogen Ion + NADH + Aminoadipic acid in the cytosol. L-2-Aminoadipate-6-Semialdehyde:NAD+ 6-Oxidoreductase Lysine Degradation (EC 1.2.1.31), encoded by ALDH7A1.
- Oxoglutaric acid + Aminoadipic acid <=> Oxoadipic acid + L-Glutamic acid in the cytosol. "2-Aminoadipate Transaminase, Irreversible" (EC 2.6.1.39), encoded by AADAT or AADAT.
- Oxygen + Oxoglutaric acid + "N6,N6,N6-Trimethyl-L-lysine" => CO2 + Succinic acid + "3-Hydroxy-N6,N6,N6-trimethyl-L-lysine" in the cytosol. Trimethyllysine Dioxygenase (EC 1.14.11.8), encoded by TMLHE.
- Hydrogen Ion + "3-Hydroxy-N6,N6,N6-trimethyl-L-lysine" => Glycine + 4-Trimethylammoniobutanal in the cytosol. Glycine Hydroxymethyltransferase (EC 4.1.2.-), encoded by SHMT1 or SHMT1.
- H2O + NAD + 4-Trimethylammoniobutanal => 2 Hydrogen Ion + NADH + 4-Trimethylammoniobutanoic acid in the cytosol. 4-Trimethylaminobutyraldehyde Dehydrogenase (EC 1.2.1.47), encoded by ALDH9A1.
- Oxoglutaric acid + Aminoadipic acid <=> Oxoadipic acid + L-Glutamic acid in the cytosol. "2-Aminoadipate Transaminase, Irreversible" (EC 2.6.1.39), encoded by AADAT or AADAT.
- Oxygen + Oxoglutaric acid + "N6,N6,N6-Trimethyl-L-lysine" => CO2 + Succinic acid + "3-Hydroxy-N6,N6,N6-trimethyl-L-lysine" in the cytosol. Trimethyllysine Dioxygenase (EC 1.14.11.8), encoded by TMLHE.
- Oxoglutaric acid + Aminoadipic acid <=> L-Glutamic acid + Oxoadipic acid in the cytosol. "2-Aminoadipate Transaminase, Irreversible" (EC 2.6.1.39), encoded by AADAT or AADAT.
- Oxygen + Oxoglutaric acid + "N6,N6,N6-Trimethyl-L-lysine" => CO2 + Succinic acid + "3-Hydroxy-N6,N6,N6-trimethyl-L-lysine" in the cytosol. Trimethyllysine Dioxygenase (EC 1.14.11.8), encoded by TMLHE.
- Hydrogen Ion + "3-Hydroxy-N6,N6,N6-trimethyl-L-lysine" => Glycine + 4-Trimethylammoniobutanal in the cytosol. Glycine Hydroxymethyltransferase (EC 4.1.2.-), encoded by SHMT1 or SHMT1.
- H2O + NAD + 4-Trimethylammoniobutanal => 2 Hydrogen Ion + NADH + 4-Trimethylammoniobutanoic acid in the cytosol. 4-Trimethylaminobutyraldehyde Dehydrogenase (EC 1.2.1.47), encoded by ALDH9A1.
- Oxygen + Oxoglutaric acid + 4-Trimethylammoniobutanoic acid => CO2 + L-Carnitine + Succinic acid in the cytosol. "4-Trimethylammoniobutanoate, 2-Oxoglutarate:Oxygen Oxidoreductase (3-Hydroxylating)" (EC 1.14.11.1), encoded by BBOX1.
- Oxygen + Oxoglutaric acid + "N6,N6,N6-Trimethyl-L-lysine" => CO2 + Succinic acid + "3-Hydroxy-N6,N6,N6-trimethyl-L-lysine" in the cytosol. Trimethyllysine Dioxygenase (EC 1.14.11.8), encoded by TMLHE.
- Hydrogen Ion + "3-Hydroxy-N6,N6,N6-trimethyl-L-lysine" => Glycine + 4-Trimethylammoniobutanal in the cytosol. Glycine Hydroxymethyltransferase (EC 4.1.2.-), encoded by SHMT1 or SHMT1.
- H2O + NAD + 4-Trimethylammoniobutanal => 2 Hydrogen Ion + NADH + 4-Trimethylammoniobutanoic acid in the cytosol. 4-Trimethylaminobutyraldehyde Dehydrogenase (EC 1.2.1.47), encoded by ALDH9A1.
- Oxygen + Oxoglutaric acid + "N6,N6,N6-Trimethyl-L-lysine" => CO2 + Succinic acid + "3-Hydroxy-N6,N6,N6-trimethyl-L-lysine" in the cytosol. Trimethyllysine Dioxygenase (EC 1.14.11.8), encoded by TMLHE.
- Hydrogen Ion + "3-Hydroxy-N6,N6,N6-trimethyl-L-lysine" => Glycine + 4-Trimethylammoniobutanal in the cytosol. Glycine Hydroxymethyltransferase (EC 4.1.2.-), encoded by SHMT1 or SHMT1.
- H2O + NAD + 4-Trimethylammoniobutanal => 2 Hydrogen Ion + NADH + 4-Trimethylammoniobutanoic acid in the cytosol. 4-Trimethylaminobutyraldehyde Dehydrogenase (EC 1.2.1.47), encoded by ALDH9A1.
- Oxygen + Oxoglutaric acid + "N6,N6,N6-Trimethyl-L-lysine" => CO2 + Succinic acid + "3-Hydroxy-N6,N6,N6-trimethyl-L-lysine" in the cytosol. Trimethyllysine Dioxygenase (EC 1.14.11.8), encoded by TMLHE.
- Hydrogen Ion + "3-Hydroxy-N6,N6,N6-trimethyl-L-lysine" => Glycine + 4-Trimethylammoniobutanal in the cytosol. Glycine Hydroxymethyltransferase (EC 4.1.2.-), encoded by SHMT1 or SHMT1.
- H2O + NAD + 4-Trimethylammoniobutanal => 2 Hydrogen Ion + NADH + 4-Trimethylammoniobutanoic acid in the cytosol. 4-Trimethylaminobutyraldehyde Dehydrogenase (EC 1.2.1.47), encoded by ALDH9A1.
- Oxygen + Oxoglutaric acid + "N6,N6,N6-Trimethyl-L-lysine" => CO2 + Succinic acid + "3-Hydroxy-N6,N6,N6-trimethyl-L-lysine" in the cytosol. Trimethyllysine Dioxygenase (EC 1.14.11.8), encoded by TMLHE.
- Hydrogen Ion + "3-Hydroxy-N6,N6,N6-trimethyl-L-lysine" => Glycine + 4-Trimethylammoniobutanal in the cytosol. Glycine Hydroxymethyltransferase (EC 4.1.2.-), encoded by SHMT1 or SHMT1.
- H2O + NAD + 4-Trimethylammoniobutanal => 2 Hydrogen Ion + NADH + 4-Trimethylammoniobutanoic acid in the cytosol. 4-Trimethylaminobutyraldehyde Dehydrogenase (EC 1.2.1.47), encoded by ALDH9A1.
- Hydrogen Ion + NADH + Oxoadipic acid <=> NAD + 2-Hydroxyadipic Acid in the cytosol. Hydroxylation of 2-Oxoadipate, no gene assigned.
- Hydrogen Ion + NADH + Oxoadipic acid <=> NAD + 2-Hydroxyadipic Acid in the cytosol. Hydroxylation of 2-Oxoadipate, no gene assigned.
- NAD + Oxoadipic acid + CoA => NADH + CO2 + Glutaryl-CoA in the mitochondrion. "2-Oxoadipate:Lipoamde 2-Oxidoreductase (Decarboxylating And Acceptor-Succinylating), Mitochondrial" (EC 1.2.1.52, 1.2.4.2, 1.8.1.4, 2.3.1.61), encoded by (OGDH and DLD and PDHX and DLST) or (OGDH and DLD and PDHX and DLST).
- Hydrogen Ion + NADPH + Oxoglutaric acid + L-Lysine => H2O + NADP + Saccharopine in the mitochondrion. "Saccharopine Dehydrogenase (NADP, L-Lysine Forming), Mitochondrial" (EC 1.5.1.8), encoded by AASS.
- H2O + NAD + Saccharopine <=> Hydrogen Ion + NADH + L-Glutamic acid + Allysine in the mitochondrion. "N6- (L-1, 3-Dicarboxypropyl)-L-Lysine:NAD+ Oxidoreductase" (EC 1.5.1.9), encoded by AASS.
- H2O + NAD + Allysine => 2 Hydrogen Ion + Aminoadipic acid + NADH in the mitochondrion. "L-Aminoadipate-Semialdehyde Dehydrogenase (NADH), Mitochondrial" (EC 1.2.1.31), no gene assigned.
- Aminoadipic acid + Oxoglutaric acid <=> Oxoadipic acid + L-Glutamic acid in the mitochondrion. L-2-Aminoadipate:2-Oxoglutarate Aminotransferase Lysine Biosynthesis Lysine Degradation (EC 2.6.1.39), encoded by AADAT.
- NAD + Oxoadipic acid + CoA => NADH + CO2 + Glutaryl-CoA in the mitochondrion. "2-Oxoadipate:Lipoamde 2-Oxidoreductase (Decarboxylating And Acceptor-Succinylating), Mitochondrial" (EC 1.2.1.52, 1.2.4.2, 1.8.1.4, 2.3.1.61), encoded by (OGDH and DLD and PDHX and DLST) or (OGDH and DLD and PDHX and DLST).
- H2O + NAD + Allysine => 2 Hydrogen Ion + Aminoadipic acid + NADH in the mitochondrion. "L-Aminoadipate-Semialdehyde Dehydrogenase (NADH), Mitochondrial" (EC 1.2.1.31), no gene assigned.
- Aminoadipic acid + Oxoglutaric acid <=> Oxoadipic acid + L-Glutamic acid in the mitochondrion. L-2-Aminoadipate:2-Oxoglutarate Aminotransferase Lysine Biosynthesis Lysine Degradation (EC 2.6.1.39), encoded by AADAT.
- H2O + NAD + Saccharopine <=> Hydrogen Ion + NADH + L-Glutamic acid + Allysine in the mitochondrion. "N6- (L-1, 3-Dicarboxypropyl)-L-Lysine:NAD+ Oxidoreductase" (EC 1.5.1.9), encoded by AASS.
- Hydrogen Ion + NADPH + Oxoglutaric acid + L-Lysine => H2O + NADP + Saccharopine in the mitochondrion. "Saccharopine Dehydrogenase (NADP, L-Lysine Forming), Mitochondrial" (EC 1.5.1.8), encoded by AASS.
- NAD + Oxoadipic acid + CoA => NADH + CO2 + Glutaryl-CoA in the mitochondrion. "2-Oxoadipate:Lipoamde 2-Oxidoreductase (Decarboxylating And Acceptor-Succinylating), Mitochondrial" (EC 1.2.1.52, 1.2.4.2, 1.8.1.4, 2.3.1.61), encoded by (OGDH and DLD and PDHX and DLST) or (OGDH and DLD and PDHX and DLST).
- H2O + NAD + Allysine => 2 Hydrogen Ion + Aminoadipic acid + NADH in the mitochondrion. "L-Aminoadipate-Semialdehyde Dehydrogenase (NADH), Mitochondrial" (EC 1.2.1.31), no gene assigned.
- Aminoadipic acid + Oxoglutaric acid <=> Oxoadipic acid + L-Glutamic acid in the mitochondrion. L-2-Aminoadipate:2-Oxoglutarate Aminotransferase Lysine Biosynthesis Lysine Degradation (EC 2.6.1.39), encoded by AADAT.
- H2O + NAD + Saccharopine <=> Hydrogen Ion + NADH + L-Glutamic acid + Allysine in the mitochondrion. "N6- (L-1, 3-Dicarboxypropyl)-L-Lysine:NAD+ Oxidoreductase" (EC 1.5.1.9), encoded by AASS.
- Hydrogen Ion + NADPH + Oxoglutaric acid + L-Lysine => H2O + NADP + Saccharopine in the mitochondrion. "Saccharopine Dehydrogenase (NADP, L-Lysine Forming), Mitochondrial" (EC 1.5.1.8), encoded by AASS.
- NAD + Oxoadipic acid + CoA => NADH + CO2 + Glutaryl-CoA in the mitochondrion. "2-Oxoadipate:Lipoamde 2-Oxidoreductase (Decarboxylating And Acceptor-Succinylating), Mitochondrial" (EC 1.2.1.52, 1.2.4.2, 1.8.1.4, 2.3.1.61), encoded by (OGDH and DLD and PDHX and DLST) or (OGDH and DLD and PDHX and DLST).
- Glutaryl-CoA + FAD => FADH + Trans-Delta-2-Glutaryl Coenzyme A in the mitochondrion. "Acyl Coenzyme A Dehydrogenase for Glutaryl Coenzyme A, Forming Trans-Delta-2-Glutaryl Coenzyme A", no gene assigned.
- H2O + Trans-Delta-2-Glutaryl Coenzyme A => 3-Hydroxy-Glutaryl Coenzyme A in the mitochondrion. "Acyl Coenzyme A Dehydrogenase for Glutaryl Coenzyme A, Forming 3-Hydroxy-Glutaryl Coenzyme A", no gene assigned.
- H2O + 3-Hydroxy-Glutaryl Coenzyme A => Hydrogen Ion + CoA + 3-Hydroxy-Glutarate in the mitochondrion. Formation of 3-Hydroxy-Glutarate, no gene assigned.
- Hydrogen Ion + NADPH + Oxoglutaric acid + L-Lysine => H2O + NADP + Saccharopine in the mitochondrion. "Saccharopine Dehydrogenase (NADP, L-Lysine Forming), Mitochondrial" (EC 1.5.1.8), encoded by AASS.
- H2O + NAD + Saccharopine <=> Hydrogen Ion + NADH + L-Glutamic acid + Allysine in the mitochondrion. "N6- (L-1, 3-Dicarboxypropyl)-L-Lysine:NAD+ Oxidoreductase" (EC 1.5.1.9), encoded by AASS.
- H2O + NAD + Allysine => 2 Hydrogen Ion + Aminoadipic acid + NADH in the mitochondrion. "L-Aminoadipate-Semialdehyde Dehydrogenase (NADH), Mitochondrial" (EC 1.2.1.31), no gene assigned.
- Aminoadipic acid + Oxoglutaric acid <=> Oxoadipic acid + L-Glutamic acid in the mitochondrion. L-2-Aminoadipate:2-Oxoglutarate Aminotransferase Lysine Biosynthesis Lysine Degradation (EC 2.6.1.39), encoded by AADAT.
- NAD + Oxoadipic acid + CoA => NADH + CO2 + Glutaryl-CoA in the mitochondrion. "2-Oxoadipate:Lipoamde 2-Oxidoreductase (Decarboxylating And Acceptor-Succinylating), Mitochondrial" (EC 1.2.1.52, 1.2.4.2, 1.8.1.4, 2.3.1.61), encoded by (OGDH and DLD and PDHX and DLST) or (OGDH and DLD and PDHX and DLST).
- H2O + NAD + Allysine => 2 Hydrogen Ion + Aminoadipic acid + NADH in the mitochondrion. "L-Aminoadipate-Semialdehyde Dehydrogenase (NADH), Mitochondrial" (EC 1.2.1.31), no gene assigned.
- Aminoadipic acid + Oxoglutaric acid <=> Oxoadipic acid + L-Glutamic acid in the mitochondrion. L-2-Aminoadipate:2-Oxoglutarate Aminotransferase Lysine Biosynthesis Lysine Degradation (EC 2.6.1.39), encoded by AADAT.
- H2O + NAD + Saccharopine <=> Hydrogen Ion + NADH + L-Glutamic acid + Allysine in the mitochondrion. "N6- (L-1, 3-Dicarboxypropyl)-L-Lysine:NAD+ Oxidoreductase" (EC 1.5.1.9), encoded by AASS.
- Hydrogen Ion + NADPH + Oxoglutaric acid + L-Lysine => H2O + NADP + Saccharopine in the mitochondrion. "Saccharopine Dehydrogenase (NADP, L-Lysine Forming), Mitochondrial" (EC 1.5.1.8), encoded by AASS.
- NAD + Oxoadipic acid + CoA => NADH + CO2 + Glutaryl-CoA in the mitochondrion. "2-Oxoadipate:Lipoamde 2-Oxidoreductase (Decarboxylating And Acceptor-Succinylating), Mitochondrial" (EC 1.2.1.52, 1.2.4.2, 1.8.1.4, 2.3.1.61), encoded by (OGDH and DLD and PDHX and DLST) or (OGDH and DLD and PDHX and DLST).
- H2O + NAD + Allysine => 2 Hydrogen Ion + Aminoadipic acid + NADH in the mitochondrion. "L-Aminoadipate-Semialdehyde Dehydrogenase (NADH), Mitochondrial" (EC 1.2.1.31), no gene assigned.
- Aminoadipic acid + Oxoglutaric acid <=> Oxoadipic acid + L-Glutamic acid in the mitochondrion. L-2-Aminoadipate:2-Oxoglutarate Aminotransferase Lysine Biosynthesis Lysine Degradation (EC 2.6.1.39), encoded by AADAT.
- H2O + NAD + Saccharopine <=> Hydrogen Ion + NADH + L-Glutamic acid + Allysine in the mitochondrion. "N6- (L-1, 3-Dicarboxypropyl)-L-Lysine:NAD+ Oxidoreductase" (EC 1.5.1.9), encoded by AASS.
- Hydrogen Ion + NADPH + Oxoglutaric acid + L-Lysine => H2O + NADP + Saccharopine in the mitochondrion. "Saccharopine Dehydrogenase (NADP, L-Lysine Forming), Mitochondrial" (EC 1.5.1.8), encoded by AASS.
- H2O + NADP + Saccharopine => Hydrogen Ion + NADPH + L-Glutamic acid + Allysine in the mitochondrion. "Saccharopine Dehydrogenase (NAD, L-Glutamate Forming), Mitochondrial" (EC 1.5.1.10, 1.5.1.9), encoded by AASS.
- NAD + Oxoadipic acid + CoA => NADH + CO2 + Glutaryl-CoA in the mitochondrion. "2-Oxoadipate:Lipoamde 2-Oxidoreductase (Decarboxylating And Acceptor-Succinylating), Mitochondrial" (EC 1.2.1.52, 1.2.4.2, 1.8.1.4, 2.3.1.61), encoded by (OGDH and DLD and PDHX and DLST) or (OGDH and DLD and PDHX and DLST).
- H2O + NAD + Allysine => 2 Hydrogen Ion + Aminoadipic acid + NADH in the mitochondrion. "L-Aminoadipate-Semialdehyde Dehydrogenase (NADH), Mitochondrial" (EC 1.2.1.31), no gene assigned.
- Aminoadipic acid + Oxoglutaric acid <=> Oxoadipic acid + L-Glutamic acid in the mitochondrion. L-2-Aminoadipate:2-Oxoglutarate Aminotransferase Lysine Biosynthesis Lysine Degradation (EC 2.6.1.39), encoded by AADAT.
- H2O + NAD + Saccharopine <=> Hydrogen Ion + NADH + L-Glutamic acid + Allysine in the mitochondrion. "N6- (L-1, 3-Dicarboxypropyl)-L-Lysine:NAD+ Oxidoreductase" (EC 1.5.1.9), encoded by AASS.
- Hydrogen Ion + NADPH + Oxoglutaric acid + L-Lysine => H2O + NADP + Saccharopine in the mitochondrion. "Saccharopine Dehydrogenase (NADP, L-Lysine Forming), Mitochondrial" (EC 1.5.1.8), encoded by AASS.
- NAD + Oxoadipic acid + CoA => NADH + CO2 + Glutaryl-CoA in the mitochondrion. "2-Oxoadipate:Lipoamde 2-Oxidoreductase (Decarboxylating And Acceptor-Succinylating), Mitochondrial" (EC 1.2.1.52, 1.2.4.2, 1.8.1.4, 2.3.1.61), encoded by (OGDH and DLD and PDHX and DLST) or (OGDH and DLD and PDHX and DLST).
- H2O + NAD + Allysine => 2 Hydrogen Ion + Aminoadipic acid + NADH in the mitochondrion. "L-Aminoadipate-Semialdehyde Dehydrogenase (NADH), Mitochondrial" (EC 1.2.1.31), no gene assigned.
- Aminoadipic acid + Oxoglutaric acid <=> Oxoadipic acid + L-Glutamic acid in the mitochondrion. L-2-Aminoadipate:2-Oxoglutarate Aminotransferase Lysine Biosynthesis Lysine Degradation (EC 2.6.1.39), encoded by AADAT.
- H2O + NAD + Saccharopine <=> Hydrogen Ion + NADH + L-Glutamic acid + Allysine in the mitochondrion. "N6- (L-1, 3-Dicarboxypropyl)-L-Lysine:NAD+ Oxidoreductase" (EC 1.5.1.9), encoded by AASS.
- Hydrogen Ion + NADPH + Oxoglutaric acid + L-Lysine => H2O + NADP + Saccharopine in the mitochondrion. "Saccharopine Dehydrogenase (NADP, L-Lysine Forming), Mitochondrial" (EC 1.5.1.8), encoded by AASS.
- NAD + Oxoadipic acid + CoA => NADH + CO2 + Glutaryl-CoA in the mitochondrion. "2-Oxoadipate:Lipoamde 2-Oxidoreductase (Decarboxylating And Acceptor-Succinylating), Mitochondrial" (EC 1.2.1.52, 1.2.4.2, 1.8.1.4, 2.3.1.61), encoded by (OGDH and DLD and PDHX and DLST) or (OGDH and DLD and PDHX and DLST).
- H2O + NAD + Allysine => 2 Hydrogen Ion + Aminoadipic acid + NADH in the mitochondrion. "L-Aminoadipate-Semialdehyde Dehydrogenase (NADH), Mitochondrial" (EC 1.2.1.31), no gene assigned.
- Aminoadipic acid + Oxoglutaric acid <=> Oxoadipic acid + L-Glutamic acid in the mitochondrion. L-2-Aminoadipate:2-Oxoglutarate Aminotransferase Lysine Biosynthesis Lysine Degradation (EC 2.6.1.39), encoded by AADAT.
- H2O + NAD + Saccharopine <=> Hydrogen Ion + NADH + L-Glutamic acid + Allysine in the mitochondrion. "N6- (L-1, 3-Dicarboxypropyl)-L-Lysine:NAD+ Oxidoreductase" (EC 1.5.1.9), encoded by AASS.
- Hydrogen Ion + NADPH + Oxoglutaric acid + L-Lysine => H2O + NADP + Saccharopine in the mitochondrion. "Saccharopine Dehydrogenase (NADP, L-Lysine Forming), Mitochondrial" (EC 1.5.1.8), encoded by AASS.
- NAD + Oxoadipic acid + CoA => NADH + CO2 + Glutaryl-CoA in the mitochondrion. "2-Oxoadipate:Lipoamde 2-Oxidoreductase (Decarboxylating And Acceptor-Succinylating), Mitochondrial" (EC 1.2.1.52, 1.2.4.2, 1.8.1.4, 2.3.1.61), encoded by (OGDH and DLD and PDHX and DLST) or (OGDH and DLD and PDHX and DLST).
- H2O + NAD + Allysine => 2 Hydrogen Ion + Aminoadipic acid + NADH in the mitochondrion. "L-Aminoadipate-Semialdehyde Dehydrogenase (NADH), Mitochondrial" (EC 1.2.1.31), no gene assigned.
- Aminoadipic acid + Oxoglutaric acid <=> Oxoadipic acid + L-Glutamic acid in the mitochondrion. L-2-Aminoadipate:2-Oxoglutarate Aminotransferase Lysine Biosynthesis Lysine Degradation (EC 2.6.1.39), encoded by AADAT.
- H2O + NAD + Saccharopine <=> Hydrogen Ion + NADH + L-Glutamic acid + Allysine in the mitochondrion. "N6- (L-1, 3-Dicarboxypropyl)-L-Lysine:NAD+ Oxidoreductase" (EC 1.5.1.9), encoded by AASS.
- Hydrogen Ion + NADPH + Oxoglutaric acid + L-Lysine => H2O + NADP + Saccharopine in the mitochondrion. "Saccharopine Dehydrogenase (NADP, L-Lysine Forming), Mitochondrial" (EC 1.5.1.8), encoded by AASS.
- H2O + NADP + Saccharopine => Hydrogen Ion + NADPH + L-Glutamic acid + Allysine in the mitochondrion. "Saccharopine Dehydrogenase (NAD, L-Glutamate Forming), Mitochondrial" (EC 1.5.1.10, 1.5.1.9), encoded by AASS.
- NAD + Oxoadipic acid + CoA => NADH + CO2 + Glutaryl-CoA in the mitochondrion. "2-Oxoadipate:Lipoamde 2-Oxidoreductase (Decarboxylating And Acceptor-Succinylating), Mitochondrial" (EC 1.2.1.52, 1.2.4.2, 1.8.1.4, 2.3.1.61), encoded by (OGDH and DLD and PDHX and DLST) or (OGDH and DLD and PDHX and DLST).
- H2O + NAD + Allysine => 2 Hydrogen Ion + Aminoadipic acid + NADH in the mitochondrion. "L-Aminoadipate-Semialdehyde Dehydrogenase (NADH), Mitochondrial" (EC 1.2.1.31), no gene assigned.
- Aminoadipic acid + Oxoglutaric acid <=> Oxoadipic acid + L-Glutamic acid in the mitochondrion. L-2-Aminoadipate:2-Oxoglutarate Aminotransferase Lysine Biosynthesis Lysine Degradation (EC 2.6.1.39), encoded by AADAT.
- H2O + NAD + Saccharopine <=> Hydrogen Ion + NADH + L-Glutamic acid + Allysine in the mitochondrion. "N6- (L-1, 3-Dicarboxypropyl)-L-Lysine:NAD+ Oxidoreductase" (EC 1.5.1.9), encoded by AASS.
- Hydrogen Ion + NADPH + Oxoglutaric acid + L-Lysine => H2O + NADP + Saccharopine in the mitochondrion. "Saccharopine Dehydrogenase (NADP, L-Lysine Forming), Mitochondrial" (EC 1.5.1.8), encoded by AASS.
- NAD + Oxoadipic acid + CoA => NADH + CO2 + Glutaryl-CoA in the mitochondrion. "2-Oxoadipate:Lipoamde 2-Oxidoreductase (Decarboxylating And Acceptor-Succinylating), Mitochondrial" (EC 1.2.1.52, 1.2.4.2, 1.8.1.4, 2.3.1.61), encoded by (OGDH and DLD and PDHX and DLST) or (OGDH and DLD and PDHX and DLST).
- H2O + NAD + Allysine => 2 Hydrogen Ion + Aminoadipic acid + NADH in the mitochondrion. "L-Aminoadipate-Semialdehyde Dehydrogenase (NADH), Mitochondrial" (EC 1.2.1.31), no gene assigned.
- Aminoadipic acid + Oxoglutaric acid <=> Oxoadipic acid + L-Glutamic acid in the mitochondrion. L-2-Aminoadipate:2-Oxoglutarate Aminotransferase Lysine Biosynthesis Lysine Degradation (EC 2.6.1.39), encoded by AADAT.
- H2O + NAD + Saccharopine <=> Hydrogen Ion + NADH + L-Glutamic acid + Allysine in the mitochondrion. "N6- (L-1, 3-Dicarboxypropyl)-L-Lysine:NAD+ Oxidoreductase" (EC 1.5.1.9), encoded by AASS.
- Hydrogen Ion + NADPH + Oxoglutaric acid + L-Lysine => H2O + NADP + Saccharopine in the mitochondrion. "Saccharopine Dehydrogenase (NADP, L-Lysine Forming), Mitochondrial" (EC 1.5.1.8), encoded by AASS.

Subsystem: Lysine metabolism